(S)-reticuline biosynthesis I in Isoalcanivorax pacificus
Subsystem of Alcanivorax-pacificus (paromita98/RECONSTRUCTION-OF-GENOME-SCALE-METABOLIC-MODEL), a genome-scale metabolic model of Isoalcanivorax pacificus. It holds 3 reactions and 3 genes.

1. L-Tryptophan:2-oxoglutarate aminotransferase (rxn00483_c0), EC 2.6.1.1, 2.6.1.57, 2.6.1.27
   2-Oxoglutarate + L-Tryptophan ⇌ L-Glutamate + Indolepyruvate  (cytosol)
   Genes: NZ_CP004387_1_2312459_2313628 or NZ_CP004387_1_766804_765707
   KEGG R00684; MetaNetX MNXR104947

2. 5-Hydroxy-L-tryptophan:2-oxoglutarate aminotransferase (rxn01947_c0), EC 2.6.1.1, 2.6.1.57, 2.6.1.27
   2-Oxoglutarate + 5-Hydroxy-L-tryptophan ⇌ L-Glutamate + 5-Hydroxyindolepyruvate  (cytosol)
   Genes: NZ_CP004387_1_2312459_2313628 or NZ_CP004387_1_766804_765707
   MetaNetX MNXR107675

3. S-adenosyl-L-methionine:(S)-coclaurine-N-methyltransferase (rxn03208_c0), EC 2.1.1.140
   S-Adenosyl-L-methionine + (S)-Coclaurine ⇌ H+ + S-Adenosyl-homocysteine + (S)-N-Methylcoclaurine  (cytosol)
   Genes: NZ_CP004387_1_2955111_2954098
   KEGG R04692; MetaNetX MNXR109051